superpathway of glucose and xylose degradation in an organism or community that the file does not name
Subsystem of sf301 (PaulineGHG/aucomana), a genome-scale metabolic model of an organism or community that the file does not name. It holds 7 reactions and 16 genes.

1. enolase (2PGADEHYDRAT-RXN)
   2-phospho-D-glycerate ⇌ H2O + phosphoenolpyruvate  (cytosol)
   Genes: (SF1591) or (SF2794) or (SF4039)

2. pyruvate kinase I (PEPDEPHOS-RXN)
   H+ + phosphoenolpyruvate + ADP → ATP + pyruvate  (cytosol)
   Genes: (SF1864) or (SF1705)

3. fermentative D-lactate dehydrogenase (DLACTDEHYDROGNAD-RXN)
   (R)-lactate + NAD+ ⇌ pyruvate + NADH + H+  (cytosol)
   Genes: (SF2218) or (SF1814)

4. transketolase 2 isozyme (2TRANSKETO-RXN)
   D-erythrose 4-phosphate + D-xylulose 5-phosphate ⇌ β-D-fructofuranose 6-phosphate + D-glyceraldehyde 3-phosphate  (cytosol)
   Genes: (SF2507) or (SF2925)

5. glyceraldehyde-3-phosphate dehydrogenase A (GAPOXNPHOSPHN-RXN)
   D-glyceraldehyde 3-phosphate + phosphate + NAD+ ⇌ H+ + 3-phospho-D-glyceroyl phosphate + NADH  (cytosol)
   Genes: (SF1795) or (SF1444) or (SF1796)

6. phosphoglycerate kinase (PHOSGLYPHOS-RXN)
   3-phospho-D-glycerate + ATP ⇌ ADP + 3-phospho-D-glyceroyl phosphate  (cytosol)
   Genes: SF2911

7. putative 2,3-bisphosphoglycerate-independent phosphoglycerate mutase (3PGAREARR-RXN)
   2-phospho-D-glycerate ⇌ 3-phospho-D-glycerate  (cytosol)
   Genes: (SF3651) or (SF4427) or (SF0549)